AGORA2 Klebsiella oxytoca E718: Phenylalanine metabolism
Organism: Klebsiella oxytoca E718
23 reactions and 38 genes.
Reactions are grouped by the subsystem they have in other AGORA2 strains.

- 3-hydroxycinnamic acid + H+ + NADH + O2 => 2,3-dihydroxicinnamic acid + H2O + NAD+ in the cytoplasm. 3-hydroxycinnamate hydroxylase (EC 1.14.13.-), encoded by A225_RS16780.
- 3-(3-hydroxy-phenyl)propionate + H+ + NADH + O2 => 3-(2,3-Dihydroxyphenyl)propanoate + H2O + NAD+ in the cytoplasm. 3-(3-hydroxy-phenyl)propionate hydroxylase (EC 1.14.13.-), encoded by A225_RS16780.
- L-Arogenate + H+ => CO2 + H2O + L-phenylalanine in the cytoplasm. L-Arogenate hydro-lyase (EC 4.2.1.51), encoded by 1191061.3.4493_13_12.peg.
- 2-Oxoglutarate + L-phenylalanine <=> L-glutamate + keto-phenylpyruvate in the cytoplasm. Phenylalanine Transaminase (EC 2.6.1.1, 2.6.1.42, 2.6.1.5, 2.6.1.57, 2.6.1.58, 2.6.1.9), encoded by 1191061.3.1300_21.peg or 1191061.3.172_21.peg or 1191061.3.1768_21.peg or 1191061.3.2035_21.peg or 1191061.3.2095_21.peg or 1191061.3.2582_21.peg or 1191061.3.2733_21.peg or 1191061.3.308_16.peg or 1191061.3.3853_20.peg or 1191061.3.4512_21.peg or 1191061.3.657_21.peg.
- O2 + keto-phenylpyruvate => 2-Hydroxyphenylacetate + CO2 in the cytoplasm. Phenylpyruvate:Oxygen Oxidoreductase (Hydroxylating, Decarboxylating) (EC 1.13.11.27), encoded by A225_RS16815 or A225_RS16820 or A225_RS04245.
- D-Erythrose 4-phosphate + H2O + Phosphoenolpyruvate => 2-Dehydro-3-deoxy-D-arabino-heptonate 7-phosphate + phosphate in the cytoplasm. 3-deoxy-D-arabino-heptulosonate 7-phosphate synthetase (EC 4.1.2.15), encoded by unknown gene and (A225_RS21805 or A225_RS16945 or A225_RS08715) and unknown gene.
- 2-Dehydro-3-deoxy-D-arabino-heptonate 7-phosphate => 3-Dehydroquinate + phosphate in the cytoplasm. 3-dehydroquinate synthase (EC 4.2.3.4), no gene assigned.
- 3-Dehydroquinate => 3-Dehydroshikimate + H2O in the cytoplasm. 3-dehydroquinate dehydratase, irreversible (EC 4.2.1.10), encoded by A225_RS04255.
- 3-Dehydroshikimate + H+ + NADPH <=> NADP+ + Shikimate in the cytoplasm. shikimate dehydrogenase (EC 1.1.1.25), encoded by A225_RS06170 or A225_RS25855 or A225_RS16810 or A225_RS04265 or A225_RS01365.
- ATP + Shikimate => ADP + H+ + Shikimate 5-phosphate in the cytoplasm. shikimate kinase (EC 2.7.1.71), encoded by 1191061.3.1189_3.peg or 1191061.3.5353_1.peg.
- Phosphoenolpyruvate + Shikimate 5-phosphate <=> 5-O-(1-Carboxyvinyl)-3-phosphoshikimate + phosphate in the cytoplasm. 3-phosphoshikimate 1-carboxyvinyltransferase (EC 2.5.1.19), encoded by 1191061.3.2014_6.peg.
- 5-O-(1-Carboxyvinyl)-3-phosphoshikimate => chorismate + phosphate in the cytoplasm. chorismate synthase (EC 4.2.3.5), encoded by 1191061.3.4224.peg.
- chorismate => Prephenate in the cytoplasm. chorismate mutase (EC 5.4.99.5), encoded by 1191061.3.4432_10_13.peg or 1191061.3.4434_10_23.peg.
- L-Arogenate + Oxaloacetate <=> L-aspartate + Prephenate in the cytoplasm. L-arogenate:2-oxoglutarate aminotransferase (EC 2.6.1.57), encoded by 1191061.3.1300_21.peg or 1191061.3.172_21.peg or 1191061.3.1768_21.peg or 1191061.3.2035_21.peg or 1191061.3.2095_21.peg or 1191061.3.2582_21.peg or 1191061.3.2733_21.peg or 1191061.3.308_16.peg or 1191061.3.3853_20.peg or 1191061.3.4512_21.peg or 1191061.3.657_21.peg.
- H+ + Prephenate => CO2 + H2O + keto-phenylpyruvate in the cytoplasm. prephenate dehydratase (EC 4.2.1.51), encoded by 1191061.3.4432_10_13.peg or 1191061.3.4493_13_12.peg.
- H2O + 2-Hydroxy-6-oxonona-2,4-diene-1,9-dioate => H+ + 2-Oxopent-4-enoate + Succinate in the cytoplasm. 2-hydroxy-6-ketonona-2,4-dienedioic acid hydrolase (EC 3.7.1.-), encoded by A225_RS16770.
- H2O + 2-Oxopent-4-enoate => 4-Hydroxy-2-oxopentanoate in the cytoplasm. 2-oxopent-4-enoate hydratase (EC 4.2.1.80), encoded by A225_RS16765.
- 4-Hydroxy-2-oxopentanoate => Acetaldehyde + Pyruvate in the cytoplasm. 4-hydroxy-2-oxopentanoate aldolase (EC 4.1.3.39), encoded by A225_RS16755.
- H2O + 2-hydroxy-6-ketononatrienedioate => Fumarate + H+ + 2-Oxopent-4-enoate in the cytoplasm. 2-hydroxy-6-ketononotrienedioate hydrolase (EC 3.7.1.14), encoded by A225_RS16770.
- H+ + Melilotate + NADH + O2 => 3-(2,3-Dihydroxyphenyl)propanoate + H2O + NAD+ in the cytoplasm. Melilotate 3-monooxygenase (EC 1.14.13.4), encoded by A225_RS16780.
- Pyrroloquinoline-quinone + Quinate => 3-Dehydroquinate + Reduced pyrroloquinoline-quinone in the cytoplasm. Quinate:pyrroloquinoline-quinone 5-oxidoreductase (EC 1.1.99.25), encoded by A225_RS13775 or A225_RS16405.
- H2O + NAD+ + phenylacetaldehyde => 2 H+ + NADH + phenylacetate in the cytoplasm. Phenylacetaldehyde:NAD+ Oxidoreductase Phenylalanine Metabolism Styrene Degradation (EC 1.2.1.5), encoded by A225_RS13385.
- ATP + CoA + phenylacetate => AMP + phenylacetyl-CoA(4-) + Diphosphate in the cytoplasm. Phenylacetate Coenzyme A Ligase (EC 6.2.1.30), encoded by A225_RS13650.

Genes: A225_RS16780, 1191061.3.4493_13_12.peg, 1191061.3.4432_10_13.peg, 1191061.3.4434_10_23.peg, 1191061.3.4224.peg, A225_RS21805, A225_RS16945, A225_RS08715, A225_RS04255, A225_RS16770, A225_RS16755, 1191061.3.1300_21.peg, 1191061.3.172_21.peg, 1191061.3.1768_21.peg, 1191061.3.2035_21.peg, 1191061.3.2095_21.peg, 1191061.3.2582_21.peg, 1191061.3.2733_21.peg, 1191061.3.308_16.peg, 1191061.3.3853_20.peg, 1191061.3.4512_21.peg, 1191061.3.657_21.peg, A225_RS16765, A225_RS13650, A225_RS16815, A225_RS16820, A225_RS04245, 1191061.3.2014_6.peg, A225_RS13775, A225_RS16405, A225_RS06170, A225_RS25855, A225_RS16810, A225_RS04265, A225_RS01365, 1191061.3.1189_3.peg, 1191061.3.5353_1.peg, A225_RS13385